The Consensus Genome-Scale Metabolic Model of Yeast (hongzhonglu/digital_cell_course): Porphyrin and chlorophyll metabolism
Organism: Saccharomyces cerevisiae S288C
13 reactions and 21 genes.

1. 5-aminolevulinate synthase, EC 2.3.1.37
   H+ + L-glycine + succinyl-CoA -> 5-aminolevulinate + CO2 + CoA  (mitochondrion)
   Genes: HEM1

2. porphobilinogen synthase, EC 4.2.1.24
   2 5-aminolevulinate -> H+ + 2 H2O + porphobilinogen  (cytoplasm)
   Genes: HEM2

3. hydroxymethylbilane synthase, EC 2.5.1.61
   H2O + 4 porphobilinogen -> 4 ammonium + preuroporphyrinogen  (cytoplasm)
   Genes: HEM3

4. uroporphyrinogen-III synthase, EC 4.2.1.75
   preuroporphyrinogen -> H2O + uroporphyrinogen III  (cytoplasm)
   Genes: HEM4

5. uroporphyrinogen decarboxylase (uroporphyrinogen III), EC 4.1.1.37
   4 H+ + uroporphyrinogen III -> 4 CO2 + coproporphyrinogen III  (cytoplasm)
   Genes: HEM12

6. coproporphyrinogen oxidase (O2 required), EC 1.3.3.3
   coproporphyrinogen III + 2 H+ + oxygen -> 2 CO2 + 2 H2O + protoporphyrinogen  (cytoplasm)
   Genes: HEM13

7. uroporphyrinogen methyltransferase, EC 2.1.1.107
   2 S-adenosyl-L-methionine + uroporphyrinogen III -> H+ + precorrin-2 + 2 S-adenosyl-L-homocysteine  (cytoplasm)
   Genes: MET1

8. protoporphyrinogen oxidase, EC 1.3.3.4
   3 oxygen + 2 protoporphyrinogen -> 6 H2O + 2 protoporphyrin  (mitochondrion)
   Genes: HEM14

9. ferrochelatase, EC 4.99.1.1
   iron(2+) + protoporphyrin -> ferroheme b + 2 H+  (mitochondrion)
   Genes: HEM15

10. Heme O synthase, EC 2.5.1.-
   farnesyl diphosphate + ferroheme b + H2O -> diphosphate + heme o  (mitochondrion)
   Genes: COX10
   Evidence: PMID 11788607

11. heme O monooxygenase, EC 1.18.1.6
   heme o + NADH + oxygen -> H2O + heme a + NAD  (mitochondrion)
   Genes: COX15 or (ARH1 and YAH1)
   Evidence: PMID 11788607

12. Fe(II):NADP+ oxidoreductase, EC 1.16.1.7
   NADPH [cytoplasm] + 2 iron(3+) [extracellular] <-> H+ [cytoplasm] + 2 iron(2+) [cytoplasm] + NADP(+) [cytoplasm]
   Genes: FRE8 or FRE2 or FRE1 or FRE4 or FRE7 or FRE3 or FRE5
   Note: added after new annotation (PR #142)

13. Fe(II):NADP+ oxidoreductase, EC 1.16.1.7
   NADPH [cytoplasm] + 2 iron(3+) [vacuole] <-> H+ [cytoplasm] + 2 iron(2+) [cytoplasm] + NADP(+) [cytoplasm]
   Genes: FRE6
   Note: added after new annotation (PR #142)

Genes: HEM1, HEM13, HEM15, COX15, ARH1, YAH1, COX10, HEM3, HEM2, HEM14, HEM12, MET1, HEM4, FRE8, FRE2, FRE1, FRE4, FRE7, FRE3, FRE5, FRE6